CoA synthesis in Escherichia coli 95 0943
Subsystem of AGORA2 Escherichia coli 95 0943, a genome-scale metabolic model of Escherichia coli 95 0943, version 2.01. It holds 13 reactions and 12 genes.

1. ATP:Pantothenate 4-Phosphotransferase (r0578), EC 2.7.1.33
   ATP + pantetheine <=> ADP + H+ + Pantetheine 4-phosphate  (cytosol)
   Genes: 1005408.3.5021_7.peg
   MetaNetX MNXR5843

2. Phosphopantetheine Adenylyltransferase (Ec 2.7.7.3) (PTPAT)
   ATP + H+ + Pantetheine 4-phosphate => Dephospho-CoA + Diphosphate  (cytosol)
   Genes: 1005408.3.4616_15.peg
   MetaNetX MNXR4514

3. Dephospho Coenzyme A Kinase (DPCOAK), EC 2.7.1.24
   ATP + Dephospho-CoA => ADP + CoA + H+  (cytosol)
   Genes: 1005408.3.233_12.peg
   Rhea 18248; KEGG R00130; MetaNetX MNXR97762

4. 2 dehydropantoate formaldehyde lyase 3 methyl 2 oxobutanoate forming (2DHPL)
   2-Dehydropantoate <=> 3-methyl-2-oxobutanoate + formaldehyde  (cytosol)
   Genes: EC950943_RS01495
   MetaNetX MNXR7147

5. 3-methyl-2-oxobutanoate hydroxymethyltransferase (MOHMT), EC 2.1.2.11
   3-methyl-2-oxobutanoate + H2O + 5,10-Methylenetetrahydrofolate => 2-Dehydropantoate + 5,6,7,8-Tetrahydrofolate  (cytosol)
   Genes: 1005408.3.266.peg
   MetaNetX MNXR3626

6. 2-dehydropantoate 2-reductase (DPR), EC 1.1.1.169
   2-Dehydropantoate + H+ + NADPH => NADP+ + (R)-Pantoate  (cytosol)
   Genes: 1005408.3.625.peg

7. pantothenate synthase (PANTS), EC 6.3.2.1
   beta-alanine + ATP + (R)-Pantoate => AMP + H+ + (R)-Pantothenate + Diphosphate  (cytosol)
   Genes: 1005408.3.265.peg
   MetaNetX MNXR4088

8. Pantothenate Kinase (PNTK), EC 2.7.1.33
   ATP + (R)-Pantothenate => D-4-Phosphopantothenate + ADP + H+  (cytosol)
   Genes: 1005408.3.5021_7.peg
   Rhea 16376; KEGG R03018; MetaNetX MNXR103050

9. Phosphopantothenate-Cysteine Ligase (PPNCL3), EC 6.3.2.-, 6.3.2.5
   D-4-Phosphopantothenate + ATP + L-cysteine => N-((R)-4-Phosphopantothenoyl)-L-cysteine + AMP + H+ + Diphosphate  (cytosol)
   Genes: EC950943_RS03475
   Rhea 25159; KEGG R04230; MetaNetX MNXR103120

10. Phosphopantothenoylcysteine Decarboxylase (PPCDC), EC 4.1.1.36
   N-((R)-4-Phosphopantothenoyl)-L-cysteine + H+ => CO2 + Pantetheine 4-phosphate  (cytosol)
   Genes: 1005408.3.4621.peg
   Rhea 16796; KEGG R03269; MetaNetX MNXR103098

11. (R)-4-Phosphopantothenate:L-Cysteine Ligase Ec:6.3.2.5 (r0671)
   D-4-Phosphopantothenate + CTP + L-cysteine => N-((R)-4-Phosphopantothenoyl)-L-cysteine + CMP + H+ + Diphosphate  (cytosol)
   Genes: 1005408.3.4621.peg
   MetaNetX MNXR4400

12. acyl-carrier protein synthase (ACPS1), EC 2.7.8.7
   apoprotein + CoA => acyl carrier protein + H+ + adenosine 3,5-bismonophosphate(4-)  (cytosol)
   Genes: EC950943_RS08710 or EC950943_RS18345
   MetaNetX MNXR81542

13. [acyl-carrier-protein] phosphodiesterase (ACPpds), EC 3.1.4.14
   acyl carrier protein + H2O => apoprotein + H+ + Pantetheine 4-phosphate  (cytosol)
   Genes: EC950943_RS22025
   MetaNetX MNXR81549